One subsystem of Path2Models BMID000000142516, a genome-scale metabolic model of Thermus thermophilus JL-18: 2 reactions and 4 genes.
The model assigns no subsystems; reactions are grouped by the KEGG pathway of their KEGG reaction, so a group may be only a fragment of its pathway. Arrows are two-way because the pipeline did not curate directions.

1. L-tyrosine:2-oxoglutarate aminotransferase, EC 2.6.1.1, 2.6.1.5, 2.6.1.57, 2.6.1.9
   2-oxoglutarate + L-tyrosine zwitterion <=> 3-(4-hydroxyphenyl)pyruvate + L-glutamate  (intracellular)
   Genes: TtJL18_1745 or TtJL18_1652 or TtJL18_2234

2. Prephenate:NAD+ oxidoreductase(decarboxylating), EC 1.3.1.12, 1.3.1.43, 1.3.1.52
   prephenate + NAD(+) <=> NADH(2-) + CO(2) + 3-(4-hydroxyphenyl)pyruvate  (intracellular)
   Genes: TtJL18_1252

Genes: TtJL18_1745, TtJL18_1652, TtJL18_2234, TtJL18_1252

Subsystem: Novobiocin biosynthesis